AGORA 1.03 Streptococcus pyogenes MGAS9429: Pyruvate metabolism
Organism: Streptococcus pyogenes MGAS9429
17 reactions and 18 genes.

- acetate + ATP ⇌ Acetyl phosphate + ADP in the cytosol. acetate kinase (EC 2.7.2.1, 2.7.2.15), encoded by g.1107.peg.1186.
- Acetyl-CoA + phosphate ⇌ Acetyl phosphate + CoA in the cytosol. phosphotransacetylase (EC 2.3.1.8), encoded by g.1107.peg.1309.
- D-Glyceraldehyde + H+ + NADH ⇌ Glycerol + NAD+ in the cytosol. alcohol dehydrogenase (glycerol) (EC 1.1.1.21, 1.1.1.72), encoded by g.1107.peg.1563 or g.1107.peg.1279.
- (S)-lactate → acetaldehyde + Formate in the cytosol. S lactate acetaldehyde lyase formate forming, irreversible, encoded by g.1107.peg.887.
- acetaldehyde + CoA + NAD+ ⇌ Acetyl-CoA + H+ + NADH in the cytosol. acetaldehyde dehydrogenase (acetylating) (EC 1.2.1.10), encoded by g.1107.peg.1563.
- Acetyl-CoA + Carboxybiotin-carboxyl-carrier protein → Holocarboxylase (biotin covalent bound to Lys residue of apoC) + Malonyl-CoA in the cytosol. Acetyl-CoA:carbon-dioxide ligase (ADP-forming), encoded by g.1107.peg.420 and g.1107.peg.312.
- 2 Ferricytochrome c + (S)-lactate → 2 Ferrocytochrome C + 2 H+ + pyruvate in the cytosol. L-Lactate dehydrogenase, irreversible, encoded by g.1107.peg.665.
- (R)-lactate + NAD+ ⇌ H+ + NADH + pyruvate in the cytosol. D-Lactate Dehydrogenase (EC 1.1.1.28), encoded by g.1107.peg.301 or g.1107.peg.301.
- CoA + pyruvate → Acetyl-CoA + Formate in the cytosol. pyruvate formate lyase (EC 2.3.1.54), encoded by (g.1107.peg.922 or g.1107.peg.770 or g.1107.peg.960) or (g.1107.peg.1616 or g.1107.peg.355).
- (S)-lactate + Ubiquinone-8 → pyruvate + Ubiquinol-8 in the cytosol. L-Lactate dehydrogenase (ubiquinone) (EC 1.1.2.3), encoded by g.1107.peg.665.
- (S)-lactate + Menaquinone 8 → Menaquinol 8 + pyruvate in the cytosol. L-Lactate dehydrogenase (menaquinone) (EC 1.1.2.3), encoded by g.1107.peg.665.
- H+ + Oxaloacetate + phosphate ⇌ CO2 + H2O + Phosphoenolpyruvate in the cytosol. phosphoenolpyruvate carboxylase, reversible, encoded by g.1107.peg.1564.
- acetate + Diphosphate → Acetyl phosphate + phosphate in the cytosol. Pyrophosphate:acetate phosphotransferase, encoded by g.1107.peg.772.
- 2 Ferricytochrome c + (R)-lactate → 2 Ferrocytochrome C + 2 H+ + pyruvate in the cytosol. D-Lactate dehydrogenase irreversible, encoded by g.1107.peg.301.
- H2O + (R)-S-lactoylglutathionate(1-) → Reduced glutathione + H+ + (R)-lactate in the cytosol. Hydroxyacylglutathione Hydrolase (EC 3.1.2.6), encoded by g.1107.peg.1240.
- Reduced glutathione + methylglyoxal → (R)-S-lactoylglutathionate(1-) in the cytosol. Lactoylglutathione Lyase (EC 4.4.1.5), encoded by g.1107.peg.1796.
- (R)-lactate + Ubiquinone-8 → pyruvate + Ubiquinol-8 in the cytosol. D-lactate dehydrogenase, encoded by g.1107.peg.301.